AraGEM3 (AsaLap/PlantGEMs): Starch and sucrose metabolism; Nucleotide sugars metabolism
Organism: Arabidopsis thaliana
3 reactions.

1. UDP-glucuronate decarboxylase (R01384_c), EC 4.1.1.35
   UDP-glucuronate => UDP-D-xylose + CO2_c  (cytosol)

2. 1,4-beta-D-xylan synthase (R03928_c), EC 2.4.2.24
   UDP-D-xylose => UDP + 1,4-beta-D-Xylan  (cytosol)

3. xylan 1,4-beta-xylosidase (R01433_c), EC 3.2.1.37
   1,4-beta-D-Xylan + H2O_c => D-Xylose_c  (cytosol)